A KEGG organism pathway
Organism: Salmonella enterica subsp. enterica serovar Paratyphi A ATCC9150 (Prokaryotes > Bacteria > Enterobacteria > Salmonella)
Genes are placed on KEGG's reference pathway by orthology. The organism may not use every step.

Reaction sequence 1
1. Acetyl-[acyl-carrier protein] + Malonyl-[acyl-carrier protein] => Acetoacetyl-[acp]. Acetyl-[acyl-carrier protein] + Malonyl-[acyl-carrier protein] <=> Acetoacetyl-[acp] + CO2 + Acyl-carrier protein (R04355, EC 2.3.1.179, 2.3.1.41). Catalysed by 3-oxoacyl-[acyl-carrier-protein] synthase I: fabB (SPA0486); 3-oxoacyl-[acyl-carrier-protein] synthase II: fabF (SPA1654).
2. Acetoacetyl-[acp] <=> (3R)-3-Hydroxybutanoyl-[acyl-carrier protein]. (3R)-3-Hydroxybutanoyl-[acyl-carrier protein] + NADP+ <=> Acetoacetyl-[acp] + NADPH + H+ (R04533, EC 1.1.1.100). Catalysed by 3-oxoacyl-[acyl-carrier protein] reductase: fabG (SPA1656).
3. (3R)-3-Hydroxybutanoyl-[acyl-carrier protein] <=> But-2-enoyl-[acyl-carrier protein]. (3R)-3-Hydroxybutanoyl-[acyl-carrier protein] <=> But-2-enoyl-[acyl-carrier protein] + H2O (R04428, EC 4.2.1.59). Catalysed by 3-hydroxyacyl-[acyl-carrier protein] dehydratase / trans-2-decenoyl-[acyl-carrier protein] isomerase: fabA (SPA1783); 3-hydroxyacyl-[acyl-carrier-protein] dehydratase: fabZ (SPA0234).
4. But-2-enoyl-[acyl-carrier protein] <=> Butyryl-[acp]. Butyryl-[acp] + NAD+ <=> But-2-enoyl-[acyl-carrier protein] + NADH + H+ (R04429, EC 1.3.1.9). Catalysed by enoyl-[acyl-carrier protein] reductase I: fabI (SPA1177). Alternatively: Butyryl-[acp] + NADP+ <=> But-2-enoyl-[acyl-carrier protein] + NADPH + H+ (R04430, EC 1.3.1.10). Catalysed by enoyl-[acyl-carrier protein] reductase I: fabI.
5. Butyryl-[acp] + Malonyl-[acyl-carrier protein] => 3-Oxohexanoyl-[acp]. Butyryl-[acp] + Malonyl-[acyl-carrier protein] <=> 3-Oxohexanoyl-[acp] + CO2 + Acyl-carrier protein (R04952, EC 2.3.1.179, 2.3.1.41). Catalysed by 3-oxoacyl-[acyl-carrier-protein] synthase I: fabB; 3-oxoacyl-[acyl-carrier-protein] synthase II: fabF.
6. 3-Oxohexanoyl-[acp] <=> (3R)-3-Hydroxyhexanoyl-[acyl-carrier protein]. (3R)-3-Hydroxyhexanoyl-[acyl-carrier protein] + NADP+ <=> 3-Oxohexanoyl-[acp] + NADPH + H+ (R04953, EC 1.1.1.100). Catalysed by 3-oxoacyl-[acyl-carrier protein] reductase: fabG.
7. (3R)-3-Hydroxyhexanoyl-[acyl-carrier protein] <=> trans-Hex-2-enoyl-[acp]. (3R)-3-Hydroxyhexanoyl-[acyl-carrier protein] <=> trans-Hex-2-enoyl-[acp] + H2O (R04954, EC 4.2.1.59). Catalysed by 3-hydroxyacyl-[acyl-carrier protein] dehydratase / trans-2-decenoyl-[acyl-carrier protein] isomerase: fabA; 3-hydroxyacyl-[acyl-carrier-protein] dehydratase: fabZ.
8. trans-Hex-2-enoyl-[acp] <=> Hexanoyl-[acp]. Hexanoyl-[acp] + NAD+ <=> trans-Hex-2-enoyl-[acp] + NADH + H+ (R04955, EC 1.3.1.9). Catalysed by enoyl-[acyl-carrier protein] reductase I: fabI. Alternatively: Hexanoyl-[acp] + NADP+ <=> trans-Hex-2-enoyl-[acp] + NADPH + H+ (R04956, EC 1.3.1.10). Catalysed by enoyl-[acyl-carrier protein] reductase I: fabI.
9. Hexanoyl-[acp] + Malonyl-[acyl-carrier protein] => 3-Oxooctanoyl-[acp]. Hexanoyl-[acp] + Malonyl-[acyl-carrier protein] <=> 3-Oxooctanoyl-[acp] + CO2 + Acyl-carrier protein (R04957, EC 2.3.1.179, 2.3.1.41). Catalysed by 3-oxoacyl-[acyl-carrier-protein] synthase I: fabB; 3-oxoacyl-[acyl-carrier-protein] synthase II: fabF.
10. 3-Oxooctanoyl-[acp] <=> (3R)-3-Hydroxyoctanoyl-[acyl-carrier protein]. (3R)-3-Hydroxyoctanoyl-[acyl-carrier protein] + NADP+ <=> 3-Oxooctanoyl-[acp] + NADPH + H+ (R04536, EC 1.1.1.100). Catalysed by 3-oxoacyl-[acyl-carrier protein] reductase: fabG.
11. (3R)-3-Hydroxyoctanoyl-[acyl-carrier protein] <=> trans-Oct-2-enoyl-[acp]. (3R)-3-Hydroxyoctanoyl-[acyl-carrier protein] <=> trans-Oct-2-enoyl-[acp] + H2O (R04537, EC 4.2.1.59). Catalysed by 3-hydroxyacyl-[acyl-carrier protein] dehydratase / trans-2-decenoyl-[acyl-carrier protein] isomerase: fabA; 3-hydroxyacyl-[acyl-carrier-protein] dehydratase: fabZ.
12. trans-Oct-2-enoyl-[acp] <=> Octanoyl-[acp]. Octanoyl-[acp] + NAD+ <=> trans-Oct-2-enoyl-[acp] + NADH + H+ (R04958, EC 1.3.1.9). Catalysed by enoyl-[acyl-carrier protein] reductase I: fabI. Alternatively: Octanoyl-[acp] + NADP+ <=> trans-Oct-2-enoyl-[acp] + NADPH + H+ (R04959, EC 1.3.1.10). Catalysed by enoyl-[acyl-carrier protein] reductase I: fabI.
13. Octanoyl-[acp] + Malonyl-[acyl-carrier protein] => 3-Oxodecanoyl-[acp]. Octanoyl-[acp] + Malonyl-[acyl-carrier protein] <=> 3-Oxodecanoyl-[acp] + CO2 + Acyl-carrier protein (R04960, EC 2.3.1.179, 2.3.1.41). Catalysed by 3-oxoacyl-[acyl-carrier-protein] synthase I: fabB; 3-oxoacyl-[acyl-carrier-protein] synthase II: fabF.
14. 3-Oxodecanoyl-[acp] <=> (3R)-3-Hydroxydecanoyl-[acyl-carrier protein]. (3R)-3-Hydroxydecanoyl-[acyl-carrier protein] + NADP+ <=> 3-Oxodecanoyl-[acp] + NADPH (R04534, EC 1.1.1.100). Catalysed by 3-oxoacyl-[acyl-carrier protein] reductase: fabG.
15. (3R)-3-Hydroxydecanoyl-[acyl-carrier protein] <=> trans-Dec-2-enoyl-[acp]. (3R)-3-Hydroxydecanoyl-[acyl-carrier protein] <=> trans-Dec-2-enoyl-[acp] + H2O (R04535, EC 4.2.1.59). Catalysed by 3-hydroxyacyl-[acyl-carrier protein] dehydratase / trans-2-decenoyl-[acyl-carrier protein] isomerase: fabA; 3-hydroxyacyl-[acyl-carrier-protein] dehydratase: fabZ.
16. trans-Dec-2-enoyl-[acp] <=> Decanoyl-[acp]. Decanoyl-[acp] + NAD+ <=> trans-Dec-2-enoyl-[acp] + NADH + H+ (R04961, EC 1.3.1.9). Catalysed by enoyl-[acyl-carrier protein] reductase I: fabI. Alternatively: Decanoyl-[acp] + NADP+ <=> trans-Dec-2-enoyl-[acp] + NADPH + H+ (R04962, EC 1.3.1.10). Catalysed by enoyl-[acyl-carrier protein] reductase I: fabI.
17. Decanoyl-[acp] + Malonyl-[acyl-carrier protein] => 3-Oxododecanoyl-[acp]. Decanoyl-[acp] + Malonyl-[acyl-carrier protein] <=> 3-Oxododecanoyl-[acp] + CO2 + Acyl-carrier protein (R04963, EC 2.3.1.179, 2.3.1.41). Catalysed by 3-oxoacyl-[acyl-carrier-protein] synthase I: fabB; 3-oxoacyl-[acyl-carrier-protein] synthase II: fabF.
18. 3-Oxododecanoyl-[acp] <=> (3R)-3-Hydroxydodecanoyl-[acyl-carrier protein]. (3R)-3-Hydroxydodecanoyl-[acyl-carrier protein] + NADP+ <=> 3-Oxododecanoyl-[acp] + NADPH + H+ (R04964, EC 1.1.1.100). Catalysed by 3-oxoacyl-[acyl-carrier protein] reductase: fabG.
19. (3R)-3-Hydroxydodecanoyl-[acyl-carrier protein] <=> trans-Dodec-2-enoyl-[acp]. (3R)-3-Hydroxydodecanoyl-[acyl-carrier protein] <=> trans-Dodec-2-enoyl-[acp] + H2O (R04965, EC 4.2.1.59). Catalysed by 3-hydroxyacyl-[acyl-carrier protein] dehydratase / trans-2-decenoyl-[acyl-carrier protein] isomerase: fabA; 3-hydroxyacyl-[acyl-carrier-protein] dehydratase: fabZ.
20. trans-Dodec-2-enoyl-[acp] <=> Dodecanoyl-[acyl-carrier protein]. Dodecanoyl-[acyl-carrier protein] + NAD+ <=> trans-Dodec-2-enoyl-[acp] + NADH + H+ (R04724, EC 1.3.1.9). Catalysed by enoyl-[acyl-carrier protein] reductase I: fabI. Alternatively: Dodecanoyl-[acyl-carrier protein] + NADP+ <=> trans-Dodec-2-enoyl-[acp] + NADPH + H+ (R04725, EC 1.3.1.10). Catalysed by enoyl-[acyl-carrier protein] reductase I: fabI.
21. Dodecanoyl-[acyl-carrier protein] + Malonyl-[acyl-carrier protein] => 3-Oxotetradecanoyl-[acp]. Dodecanoyl-[acyl-carrier protein] + Malonyl-[acyl-carrier protein] <=> 3-Oxotetradecanoyl-[acp] + CO2 + Acyl-carrier protein (R04726, EC 2.3.1.179, 2.3.1.41). Catalysed by 3-oxoacyl-[acyl-carrier-protein] synthase I: fabB; 3-oxoacyl-[acyl-carrier-protein] synthase II: fabF.
22. 3-Oxotetradecanoyl-[acp] <=> (3R)-3-Hydroxytetradecanoyl-[acyl-carrier protein]. (3R)-3-Hydroxytetradecanoyl-[acyl-carrier protein] + NADP+ <=> 3-Oxotetradecanoyl-[acp] + NADPH + H+ (R04566, EC 1.1.1.100). Catalysed by 3-oxoacyl-[acyl-carrier protein] reductase: fabG.
23. (3R)-3-Hydroxytetradecanoyl-[acyl-carrier protein] <=> trans-Tetradec-2-enoyl-[acp]. (3R)-3-Hydroxytetradecanoyl-[acyl-carrier protein] <=> trans-Tetradec-2-enoyl-[acp] + H2O (R04568, EC 4.2.1.59). Catalysed by 3-hydroxyacyl-[acyl-carrier protein] dehydratase / trans-2-decenoyl-[acyl-carrier protein] isomerase: fabA; 3-hydroxyacyl-[acyl-carrier-protein] dehydratase: fabZ.
24. trans-Tetradec-2-enoyl-[acp] <=> Tetradecanoyl-[acp]. Tetradecanoyl-[acp] + NAD+ <=> trans-Tetradec-2-enoyl-[acp] + NADH + H+ (R04966, EC 1.3.1.9). Catalysed by enoyl-[acyl-carrier protein] reductase I: fabI. Alternatively: Tetradecanoyl-[acp] + NADP+ <=> trans-Tetradec-2-enoyl-[acp] + NADPH + H+ (R04967, EC 1.3.1.10). Catalysed by enoyl-[acyl-carrier protein] reductase I: fabI.
25. Tetradecanoyl-[acp] + Malonyl-[acyl-carrier protein] => 3-Oxohexadecanoyl-[acp]. Tetradecanoyl-[acp] + Malonyl-[acyl-carrier protein] <=> 3-Oxohexadecanoyl-[acp] + CO2 + Acyl-carrier protein (R04968, EC 2.3.1.179, 2.3.1.41). Catalysed by 3-oxoacyl-[acyl-carrier-protein] synthase I: fabB; 3-oxoacyl-[acyl-carrier-protein] synthase II: fabF.
26. 3-Oxohexadecanoyl-[acp] <=> (3R)-3-Hydroxypalmitoyl-[acyl-carrier protein]. (3R)-3-Hydroxypalmitoyl-[acyl-carrier protein] + NADP+ <=> 3-Oxohexadecanoyl-[acp] + NADPH + H+ (R04543, EC 1.1.1.100). Catalysed by 3-oxoacyl-[acyl-carrier protein] reductase: fabG.
27. (3R)-3-Hydroxypalmitoyl-[acyl-carrier protein] <=> trans-Hexadec-2-enoyl-[acp]. (3R)-3-Hydroxypalmitoyl-[acyl-carrier protein] <=> trans-Hexadec-2-enoyl-[acp] + H2O (R04544, EC 4.2.1.59). Catalysed by 3-hydroxyacyl-[acyl-carrier protein] dehydratase / trans-2-decenoyl-[acyl-carrier protein] isomerase: fabA; 3-hydroxyacyl-[acyl-carrier-protein] dehydratase: fabZ.
28. trans-Hexadec-2-enoyl-[acp] <=> Hexadecanoyl-[acp]. Hexadecanoyl-[acp] + NAD+ <=> trans-Hexadec-2-enoyl-[acp] + NADH + H+ (R04969, EC 1.3.1.9). Catalysed by enoyl-[acyl-carrier protein] reductase I: fabI. Alternatively: Hexadecanoyl-[acp] + NADP+ <=> trans-Hexadec-2-enoyl-[acp] + NADPH + H+ (R04970, EC 1.3.1.10). Catalysed by enoyl-[acyl-carrier protein] reductase I: fabI.

Reaction sequence 2 (genes listed for only part of it)
1. Acetyl-CoA <=> Malonyl-CoA. ATP + Acetyl-CoA + HCO3- <=> ADP + Orthophosphate + Malonyl-CoA (R00742, EC 6.4.1.2). Catalysed by acetyl-CoA carboxylase, biotin carboxylase subunit: accC (SPA3247); acetyl-CoA carboxylase carboxyl transferase subunit alpha: accA (SPA0239); acetyl-CoA carboxylase carboxyl transferase subunit beta: accD (SPA0498); acetyl-CoA carboxylase biotin carboxyl carrier protein: accB (SPA3246).
2. Malonyl-CoA => Malonyl-[acyl-carrier protein]. Malonyl-CoA + Acyl-carrier protein <=> CoA + Malonyl-[acyl-carrier protein] (R01626, EC 2.3.1.39). Catalysed by [acyl-carrier-protein] S-malonyltransferase: fabD (SPA1657).
3. From the substrate of step 1: Acetyl-CoA => Acetyl-[acyl-carrier protein]. Reaction R01624. No gene is listed for this step.
4. Acetyl-[acyl-carrier protein] + Malonyl-[acyl-carrier protein] => Acetoacetyl-[acp]. Reaction R04355 (fabB, fabF), as in step 1 of reaction sequence 1.
* Alternative to steps 3-4: Acetyl-CoA + Malonyl-[acyl-carrier protein] => Acetoacetyl-[acp]. Acetyl-CoA + Malonyl-[acyl-carrier protein] <=> Acetoacetyl-[acp] + CoA + CO2 (R10707, EC 2.3.1.180). Catalysed by 3-oxoacyl-[acyl-carrier-protein] synthase III: fabH (SPA1658).

Further reactions
* Hexadecanoic acid => Palmitoyl-CoA. ATP + Hexadecanoic acid + CoA <=> AMP + Palmitoyl-CoA + Diphosphate (R01280, EC 6.2.1.3). Catalysed by long-chain-fatty-acid---CoA ligase: fadD (SPA1055).
* Acyl-[acyl-carrier protein] + Malonyl-[acyl-carrier protein] => 3-Oxoacyl-[acyl-carrier protein]. Acyl-[acyl-carrier protein] + Malonyl-[acyl-carrier protein] <=> 3-Oxoacyl-[acyl-carrier protein] + CO2 + Acyl-carrier protein (R02768, EC 2.3.1.179, 2.3.1.41). Catalysed by 3-oxoacyl-[acyl-carrier-protein] synthase I: fabB; 3-oxoacyl-[acyl-carrier-protein] synthase II: fabF.
* 3-Oxoacyl-[acyl-carrier protein] <=> (3R)-3-Hydroxyacyl-[acyl-carrier protein]. (3R)-3-Hydroxyacyl-[acyl-carrier protein] + NADP+ <=> 3-Oxoacyl-[acyl-carrier protein] + NADPH + H+ (R02767, EC 1.1.1.100). Catalysed by 3-oxoacyl-[acyl-carrier protein] reductase: fabG.
* (3R)-3-Hydroxyacyl-[acyl-carrier protein] <=> trans-2,3-Dehydroacyl-[acyl-carrier protein]. (3R)-3-Hydroxyacyl-[acyl-carrier protein] <=> trans-2,3-Dehydroacyl-[acyl-carrier protein] + H2O (R10208, EC 4.2.1.59). Catalysed by 3-hydroxyacyl-[acyl-carrier protein] dehydratase / trans-2-decenoyl-[acyl-carrier protein] isomerase: fabA; 3-hydroxyacyl-[acyl-carrier-protein] dehydratase: fabZ.
* trans-2,3-Dehydroacyl-[acyl-carrier protein] <=> Acyl-[acyl-carrier protein]. Acyl-[acyl-carrier protein] + NAD+ <=> trans-2,3-Dehydroacyl-[acyl-carrier protein] + NADH + H+ (R01403, EC 1.3.1.9). Catalysed by enoyl-[acyl-carrier protein] reductase I: fabI.
* trans-2,3-Dehydroacyl-[acyl-carrier protein] <=> Acyl-[acyl-carrier protein]. Acyl-[acyl-carrier protein] + NADP+ <=> trans-2,3-Dehydroacyl-[acyl-carrier protein] + NADPH + H+ (R01404, EC 1.3.1.10). Catalysed by enoyl-[acyl-carrier protein] reductase I: fabI.
* Hexadecanoyl-[acp] + Malonyl-[acyl-carrier protein] => 3-Oxostearoyl-[acp]. Hexadecanoyl-[acp] + Malonyl-[acyl-carrier protein] <=> 3-Oxostearoyl-[acp] + Acyl-carrier protein + CO2 (R07762, EC 2.3.1.179, 2.3.1.41). Catalysed by 3-oxoacyl-[acyl-carrier-protein] synthase I: fabB; 3-oxoacyl-[acyl-carrier-protein] synthase II: fabF.
* 3-Oxostearoyl-[acp] <=> (3R)-3-Hydroxyoctadecanoyl-[acyl-carrier protein]. 3-Oxostearoyl-[acp] + NADPH + H+ <=> (3R)-3-Hydroxyoctadecanoyl-[acyl-carrier protein] + NADP+ (R07763, EC 1.1.1.100). Catalysed by 3-oxoacyl-[acyl-carrier protein] reductase: fabG.
* (3R)-3-Hydroxyoctadecanoyl-[acyl-carrier protein] <=> (2E)-Octadecenoyl-[acp]. (3R)-3-Hydroxyoctadecanoyl-[acyl-carrier protein] <=> (2E)-Octadecenoyl-[acp] + H2O (R07764, EC 2.3.1.-, 4.2.1.-). Catalysed by 3-hydroxyacyl-[acyl-carrier-protein] dehydratase: fabZ.
* (2E)-Octadecenoyl-[acp] <=> Octadecanoyl-[acyl-carrier protein]. (2E)-Octadecenoyl-[acp] + NADH + H+ <=> Octadecanoyl-[acyl-carrier protein] + NAD+ (R07765, EC 1.3.1.9). Catalysed by enoyl-[acyl-carrier protein] reductase I: fabI.
* trans-Dec-2-enoyl-[acp] <=> cis-Dec-3-enoyl-[acp] (R07639, EC 5.3.3.14). Catalysed by 3-hydroxyacyl-[acyl-carrier protein] dehydratase / trans-2-decenoyl-[acyl-carrier protein] isomerase: fabA.
* Long-chain fatty acid => Long-chain acyl-CoA. ATP + Long-chain fatty acid + CoA <=> AMP + Diphosphate + Long-chain acyl-CoA (R00390, EC 6.2.1.3). Catalysed by long-chain-fatty-acid---CoA ligase: fadD.

Other genes on the map
* acpP (SPA1655): acyl carrier protein [K02078]
* sipF (SPA2739): probable acyl carrier protein [K02078]

The pathway described above: Fatty acid biosynthesis - Salmonella enterica subsp. enterica serovar Paratyphi A ATCC9150
KEGG pathway spt00061
Class: Metabolism > Lipid metabolism

Modules complete in this genome
* beta-Oxidation, acyl-CoA synthesis (M00086)
* Fatty acid biosynthesis, initiation (M00082)
* Fatty acid biosynthesis, elongation (M00083)
